One subsystem of Oxford Tomato Core Model (taritkonuntakiet/dphil-fba-models), a genome-scale metabolic model of an organism or community that the file does not name: 4 reactions.

reaction | equation | compartment | EC | gene rule | PMID
SAICARSYN-RXN:Phosphoribosylaminoimidazole-succinocarboxamide synthetase | 0.88 PHOSPHORIBOSYL-CARBOXY-AMINOIMIDAZOLE + L-ASPARTATE + 0.1 aATP + 0.9 ATP + 0.12 aPHOSPHORIBOSYL-CARBOXY-AMINOIMIDAZOLE → 1.02 H+ + P-RIBOSYL-4-SUCCCARB-AMINOIMIDAZOLE + Pi + 0.8 ADP + 0.2 aADP | plastid | 6.3.2.6 | - | -
AICARSYN-RXN:Adenylosuccinate lyase | P-RIBOSYL-4-SUCCCARB-AMINOIMIDAZOLE → Fumarate + AICAR | plastid | 4.3.2.2 | - | -
AICARTRANSFORM-RXN:Phosphoribosylaminoimidazolecarboxamide formyltransferase | AICAR + 10-FORMYL-THF → PHOSPHORIBOSYL-FORMAMIDO-CARBOXAMIDE + Tetrahydrofolate | plastid | 2.1.2.3 | - | -
IMPCYCLOHYDROLASE-RXN:NIL | PHOSPHORIBOSYL-FORMAMIDO-CARBOXAMIDE → H2O + IMP | plastid | 3.5.4.10 | - | -

Subsystem: inosine-5'-phosphatebiosynthesisI